Exchange and demand reactions in Clostridioides difficile 630
Subsystem of Clostridium_difficile_630_SEED_model (csbl/Jenior_CdifficileGENRE_2021), a genome-scale metabolic model of Clostridioides difficile 630. It holds 105 reactions.

Boundary reactions, cytosol_0, both ways: 4-5-dihydroxy-2-3-pentanedione; glycogen(n-1); Biomass.

Boundary reactions, extracellular_0, both ways: L-methionine R-oxide; Pb; L-alanylglycine; ala-L-Thr-L; ala-L-glu-L; Salicin; Cd2+; GLUM; D-Fructose; Glycerol-3-phosphate; H2O; L-Glutamate; Na+; Cu2+; D-Mannitol; Cys-Gly; (R)-3-Hydroxybutanoate; L-Arginine; Ornithine; hexanesulfonate; Fe2+; Maltose; Gly-Met; Phosphate; L-Methionine; ala-L-asp-L; Sucrose; ethanesulfonate; Dulcose; Taurine; H+; 2-keto-3-deoxygluconate; Gly-Phe; Xylose; Ferrichrome; D-Methionine; N-Acetyl-D-glucosamine; L-Alanine; Gly-Cys; Ursin; XAN; Gly-Gln; Allantoin; Riboflavin; Amylotriose; Sorbitol; D-Alanine; Cytosine; Mg; Molybdate; K+; D-Mannose; Thiamin; Thyminose; Isethionate; butanesulfonate; L-Tryptophan; Gly-Tyr; fe3; Co2+; L-Methionine S-oxide; Cl-; Hg2+; Ala-Leu; Aminoethanol; L-Cysteate; gly-asp-L; D-Glucose; MOPS; TRHL; D-Ribose; HYXN; Sulfoacetate; gly-pro-L; Maltohexaose; Gly-Leu; BIOT; O2; gly-glu-L; methanesulfonate; Ala-Gln; Uracil; met-L-ala-L; gly-asn-L; LACT; Ala-His; CELB; CO2; Menaquinone 7; Spermidine; Heme; Ca2+; Mn2+; L-Valine; Folate; Sulfate; meso-2,6-Diaminopimelate; L-Isoleucine; CoA; Zn2+; ocdca; Lanosterol.